# Cardiolipin Biosynthesis CL(a-13:0/16:0/i-19:0/24:0) (SMP0234841)

Organism: Homo sapiens
Category: Metabolite Pathway / Metabolic

## Summary
Cardiolipin (CL) is an important component of the inner mitochondrial membrane where it constitutes about 20% of the total lipid composition. It is essential for the optimal function of numerous enzymes that are involved in mitochondrial energy metabolism (Wikipedia). Cardiolipin biosynthesis occurs mainly in the mitochondria, but there also exists an alternative synthesis route for CDP-diacylglycerol that takes place in the endoplasmic reticulum. This second route may supplement this pathway. All membrane-localized enzymes are coloured dark green in the image. First, dihydroxyacetone phosphate (or glycerone phosphate) from glycolysis is used by the cytosolic enzyme glycerol-3-phosphate dehydrogenase [NAD(+)] to synthesize sn-glycerol 3-phosphate. Second, the mitochondrial outer membrane enzyme glycerol-3-phosphate acyltransferase esterifies an acyl-group to the sn-1 position of sn-glycerol 3-phosphate to form 1-acyl-sn-glycerol 3-phosphate (lysophosphatidic acid or LPA). Third, the enzyme 1-acyl-sn-glycerol-3-phosphate acyltransferase converts LPA into phosphatidic acid (PA or 1,2-diacyl-sn-glycerol 3-phosphate) by esterifying an acyl-group to the sn-2 position of the glycerol backbone. PA is then transferred to the inner mitochondrial membrane to continue cardiolipin synthesis. Fourth, magnesium-dependent phosphatidate cytidylyltransferase catalyzes the conversion of PA into CDP-diacylglycerol. Fifth, CDP-diacylglycerol--glycerol-3-phosphate 3-phosphatidyltransferase synthesizes phosphatidylglycerophosphate (PGP). Sixth, phosphatidylglycerophosphatase and protein-tyrosine phosphatase dephosphorylates PGP to form phosphatidylglycerol (PG). Last, cardiolipin synthase catalyzes the synthesis of cardiolipin by transferring a phosphatidyl group from a second CDP-diacylglycerol to PG. It requires a divalent metal cation cofactor.

## Proteins
Glycerol-3-phosphate dehydrogenase [NAD(+)], cytoplasmic (GPD1, P21695); 1-Acyl-sn-glycerol-3-phosphate acyltransferase epsilon (AGPAT5, Q9NUQ2); Phosphatidate cytidylyltransferase 2 (CDS2, O95674); CDP-diacylglycerol--glycerol-3-phosphate 3-phosphatidyltransferase, mitochondrial (PGS1, Q32NB8); Phosphatidylglycerophosphatase and protein-tyrosine phosphatase 1 (PTPMT1, Q8WUK0); Cardiolipin synthase (CRLS1, Q9UJA2); Glycerol-3-phosphate acyltransferase

## Genes in the diagram
GPAM

## Metabolites
Anteisotridecanoyl-CoA; Coenzyme A; Cytidine monophosphate; Cytidine triphosphate; Dihydroxyacetone phosphate; Glycerol 3-phosphate; Hydrogen Ion; LysoPA(a-13:0/0:0); NAD; NADH; PG(16:0/16:0); Phosphate; Pyrophosphate; Water

## Reactions among these elements
1. Dihydroxyacetone phosphate + NADH => Glycerol 3-phosphate + NAD; catalysed by Glycerol-3-phosphate dehydrogenase [NAD(+)], cytoplasmic (GPD1)
2. Anteisotridecanoyl-CoA + Glycerol 3-phosphate => Coenzyme A + LysoPA(a-13:0/0:0); catalysed by Glycerol-3-phosphate acyltransferase (GPAM)

## References
PMID 16678169, PMID 21173190, PMID 22409430, PMID 18238778, PMID 16460752, PMID 24549054, PMID 7772607, PMID 14702039, PMID 17974005